ROS detoxification in Escherichia coli P0304777 2
Subsystem of AGORA2 Escherichia coli P0304777 2, a genome-scale metabolic model of Escherichia coli P0304777 2, version 2.01. It holds 3 reactions and 6 genes.

1. Superoxide Dismutase (SPODM), EC 1.15.1.1
   2 H+ + 2 superoxide -> Hydrogen peroxide + O2  (cytosol)
   Genes: ECP03047772_RS23155 or ECP03047772_RS10120 or ECP03047772_RS10070
   KEGG R00275; MetaNetX MNXR104498

2. hydrogen peroxide reductase (thioredoxin) (THIORDXi), EC 1.11.1.7
   Hydrogen peroxide + Reduced thioredoxin -> 2 H2O + Oxidized thioredoxin  (cytosol)
   Genes: ECP03047772_RS22490
   MetaNetX MNXR84323

3. Hydrogen-Peroxide:Hydrogen-Peroxide Oxidoreductase Ec:1.11.1.6 (r0010)
   2 Hydrogen peroxide -> 2 H2O + O2  (cytosol)
   Genes: ECP03047772_RS23380 or ECP03047772_RS10520
   MetaNetX MNXR1045

Genes: ECP03047772_RS23155, ECP03047772_RS10120, ECP03047772_RS10070, ECP03047772_RS22490, ECP03047772_RS23380, ECP03047772_RS10520